Limonene and pinene degradation in an organism or community that the file does not name
Subsystem of 1496.2546.PATRIC.KEGGprot.bhi (csbl/cdifficile_diet_interactions), a genome-scale metabolic model of an organism or community that the file does not name. It holds 3 reactions and 4 genes.
The model file names no subsystems; reactions are grouped by the subsystem or pathway that their identifiers have in BiGG, VMH, KEGG or MetaCyc, so a group may be only a fragment of its pathway.
Identifiers like lmoi:VV02_16325 are KEGG genes, often of other species, which seem to stand in for this genome's matching genes.

reaction | equation | compartment | EC | gene rule | PMID
4-isopropenyl-7-methyloxepan-2-one lactonohydrolase | (4S,7R)-4-Isopropenyl-7-methyl-2-oxo-oxepanone + H2O -> (3S)-6-Hydroxy-3-isopropenyl-heptanoate + H+ | cytosol | 3.1.1.83 | lmoi:VV02_16325 or kphy:AOZ06_24390 | -
Perillyl-alcohol:NAD+ oxidoreductase | Perillyl alcohol + NAD <-> Perillaldehyde + NADH + H+ | cytosol | 1.1.1.144 | ag:AAC25032 | -
Aldehyde:NAD+ oxidoreductase | Perillaldehyde + H2O + NAD <-> Perillic acid + NADH + 2 H+ | cytosol | 1.2.1.3 | cdc:CD196_2070 | -

Genes: cdc:CD196_2070, lmoi:VV02_16325, kphy:AOZ06_24390, ag:AAC25032